# Nicotinate and nicotinamide metabolism - Clostridium botulinum A Hall
KEGG pathway cbh00760
Organism: Clostridium botulinum A Hall (Prokaryotes > Bacteria > Clostridia > Clostridium)
Derived from the reference map by orthology, which does not show that the pathway is active here.
Only part of this genome's gene assignments is listed here.
Class: Metabolism > Metabolism of cofactors and vitamins

## NAD biosynthesis, aspartate => quinolinate => NAD (module M00115, complete in this genome)
(1) L-Aspartate => Iminoaspartate. L-Aspartate + Oxygen <=> Iminoaspartate + Hydrogen peroxide (R00481, EC 1.4.3.16). Catalysed by L-aspartate oxidase: nadB (CLC_1485).
(2) Iminoaspartate => Quinolinate. Quinolinate + 2 H2O + Orthophosphate <=> Iminoaspartate + Glycerone phosphate (R04292, EC 2.5.1.72). Catalysed by quinolinate synthase: nadA (CLC_1486).
(3) Quinolinate => Nicotinate D-ribonucleotide. Nicotinate D-ribonucleotide + Diphosphate + CO2 <=> Quinolinate + 5-Phospho-alpha-D-ribose 1-diphosphate (R03348, EC 2.4.2.19). Catalysed by nicotinate-nucleotide pyrophosphorylase (carboxylating): nadC (CLC_1484).
(4) Nicotinate D-ribonucleotide <=> Deamino-NAD+. ATP + Nicotinate D-ribonucleotide <=> Diphosphate + Deamino-NAD+ (R03005, EC 2.7.7.18). Catalysed by nicotinate-nucleotide adenylyltransferase: nadD (CLC_2881).
(5) Deamino-NAD+ => NAD+. ATP + Deamino-NAD+ + L-Glutamine + H2O <=> AMP + Diphosphate + NAD+ + L-Glutamate (R00257, EC 6.3.5.1). Catalysed by NAD+ synthase (glutamine-hydrolysing): nadE (CLC_0461).

## Further reactions
- Nicotinate D-ribonucleotide <=> Nicotinate. Nicotinate D-ribonucleotide + Diphosphate + ADP + Orthophosphate <=> Nicotinate + 5-Phospho-alpha-D-ribose 1-diphosphate + ATP + H2O + H+ (R01724, EC 6.3.4.21). Catalysed by nicotinate phosphoribosyltransferase: CLC_1447.
- Nicotinate D-ribonucleotide => Nicotinate D-ribonucleoside. Nicotinate D-ribonucleotide + H2O <=> Nicotinate D-ribonucleoside + Orthophosphate (R03346, EC 3.1.3.5). Catalysed by 5'/3'-nucleotidase: surE (CLC_0289).
- Nicotinate D-ribonucleoside <=> Nicotinate. Nicotinate D-ribonucleoside + Orthophosphate <=> Nicotinate + alpha-D-Ribose 1-phosphate + H+ (R02295, EC 2.4.2.1). Catalysed by purine-nucleoside phosphorylase: punA (CLC_1807).
- Deamino-NAD+ => Nicotinate D-ribonucleotide. Deamino-NAD+ + H2O <=> AMP + Nicotinate D-ribonucleotide (R03004, EC 3.6.1.22). Catalysed by NAD+ diphosphatase: CLC_0057.
- Nicotinamide => Nicotinate. Nicotinamide + H2O <=> Nicotinate + Ammonia (R01268, EC 3.5.1.19). Catalysed by nicotinamidase/pyrazinamidase: CLC_1183.
- NAD+ => Nicotinamide D-ribonucleotide. NAD+ + H2O <=> AMP + Nicotinamide D-ribonucleotide (R00103, EC 3.6.1.22). Catalysed by NAD+ diphosphatase: CLC_0057.
- Nicotinamide D-ribonucleotide <=> NAD+. ATP + Nicotinamide D-ribonucleotide <=> Diphosphate + NAD+ (R00137, EC 2.7.7.18). Catalysed by nicotinate-nucleotide adenylyltransferase: nadD.
- NAD+ => NADP+. ATP + NAD+ <=> ADP + NADP+ (R00104, EC 2.7.1.23). Catalysed by NAD+ kinase: ppnK (CLC_1823).
- NAD+ => Nicotinamide. NAD+ + Histone N6-acetyl-L-lysine + H2O <=> Nicotinamide + Histone-L-lysine + O-Acetyl-ADP-ribose + H+ (R10633, EC 2.3.1.286). Catalysed by NAD-dependent protein deacetylase/lipoamidase: CLC_0094.
- NAD+ => Nicotinamide. NAD+ + Protein N6-acetyl-L-lysine + H2O <=> Nicotinamide + Protein lysine + O-Acetyl-ADP-ribose + H+ (R10634, EC 2.3.1.286). Catalysed by NAD-dependent protein deacetylase/lipoamidase: CLC_0094.
- Nicotinamide D-ribonucleotide => Nicotinamide-beta-riboside. Nicotinamide D-ribonucleotide + H2O <=> Nicotinamide-beta-riboside + Orthophosphate (R02323, EC 3.1.3.5). Catalysed by 5'/3'-nucleotidase: surE.
- Nicotinamide-beta-riboside <=> Nicotinamide. Nicotinamide-beta-riboside + Orthophosphate <=> Nicotinamide + alpha-D-Ribose 1-phosphate (R02294, EC 2.4.2.1). Catalysed by purine-nucleoside phosphorylase: punA.

## Modules complete in this genome
- NAD biosynthesis, aspartate => quinolinate => NAD (M00115)
